One subsystem of 1946696.0 (lanl/friendlyNets), a genome-scale metabolic model of Lachnoclostridium sp. UBA6475: 12 reactions and 15 genes.
The model file names no subsystems; reactions are grouped by the subsystem or pathway that their identifiers have in BiGG, VMH, KEGG or MetaCyc, so a group may be only a fragment of its pathway.

1. CoA:apo-[acyl-carrier-protein] pantetheinephosphotransferase, EC 2.7.8.-, 2.7.8.7
   apo-ACP + CoA <-> Adenosine 3-5-bisphosphate + ACP  (cytosol)
   Genes: WP_065551544.1

2. ATP:pantothenate 4'-phosphotransferase, EC 2.7.1.33
   PAN + ATP -> ADP + H+ + 4-phosphopantothenate  (cytosol)
   Genes: WP_065551355.1

3. (R)-4'-Phosphopantothenate:L-cysteine ligase, EC 6.3.2.5
   CTP + L-Cysteine + 4-phosphopantothenate -> (R)-4'-Phosphopantothenoyl-L-cysteine + PPi + CMP + 2 H+  (cytosol)
   Genes: WP_065551356.1

4. N-[(R)-4'-Phosphopantothenoyl]-L-cysteine carboxy-lyase, EC 4.1.1.36
   H+ + (R)-4'-Phosphopantothenoyl-L-cysteine -> CO2 + Phosphopantetheine  (cytosol)
   Genes: WP_065551356.1

5. ATP:pantetheine-4'-phosphate adenylyltransferase, EC 2.7.7.3
   Phosphopantetheine + ATP -> PPi + Dephospho-CoA  (cytosol)
   Genes: WP_065551604.1 or WP_065551165.1

6. ATP:dephospho-CoA 3'-phosphotransferase, EC 2.7.1.24
   Dephospho-CoA + ATP -> ADP + CoA + H+  (cytosol)
   Genes: WP_065547272.1

7. (R)-4'-Phosphopantothenate:L-cysteine ligase, EC 6.3.2.5, 6.3.2.51
   ATP + L-Cysteine + 4-phosphopantothenate -> PPi + AMP + 2 H+ + (R)-4'-Phosphopantothenoyl-L-cysteine  (cytosol)
   Genes: WP_065551356.1

8. ATP:pantothenate 4'-phosphotransferase, EC 2.7.1.33
   N-Pantothenoylcysteine + ATP -> ADP + H+ + (R)-4'-Phosphopantothenoyl-L-cysteine  (cytosol)
   Genes: WP_065551355.1

9. (R)-Pantoate:NADP+ 2-oxidoreductase, EC 1.1.1.169
   Pantoate + NADP <-> 2-Dehydropantoate + NADPH + H+  (cytosol)
   Genes: WP_065548146.1 or WP_022200992.1 or WP_065550482.1

10. ATP:pantothenate 4'-phosphotransferase, EC 2.7.1.33, 2.7.1.34
   Pantetheine + ATP -> ADP + H+ + Phosphopantetheine  (cytosol)
   Genes: WP_065551355.1

11. 2,3-Dihydroxy-3-methylbutanoate:NADP+ oxidoreductase (isomerizing), EC 1.1.1.86
   ALCTT + NADPH + H+ <-> NADP + 2,3-Dihydroxy-isovalerate  (cytosol)
   Genes: WP_022202052.1

12. 2,3-Dihydroxy-3-methylbutanoate hydro-lyase, EC 4.2.1.9
   2,3-Dihydroxy-isovalerate -> 3-Methyl-2-oxobutanoate + H2O  (cytosol)
   Genes: WP_065548232.1 or WP_065548044.1 or WP_065548957.1 or WP_065550079.1 or WP_057571760.1

Subsystem: Pantothenate and CoA biosynthesis